SRR9274918.asm1 (Gibbons-Lab/2021_microbiome_course_data): Oxidative Phosphorylation
Organism: an organism or community that the file does not name
13 reactions and 18 genes.
The model file names no subsystems; reactions are grouped by the subsystem or pathway that their identifiers have in BiGG, VMH, KEGG or MetaCyc, so a group may be only a fragment of its pathway.

- ADP [cytosol] + 4 H+ [periplasm] + Phosphate [cytosol] ⇌ ATP [cytosol] + H2O [cytosol] + 3 H+ [cytosol]. ATP synthase (four protons for one ATP) (periplasm) (EC 3.6.3.14), encoded by (k141_98_82 and k141_98_83 and k141_98_84) or (k141_98_82 and k141_98_84 and k141_98_88) or (k141_98_82 and k141_98_83 and k141_98_84 and k141_98_88).
- ATP [cytosol] + Calcium [extracellular space] + H2O [cytosol] → ADP [cytosol] + Calcium [cytosol] + H+ [cytosol] + Phosphate [cytosol]. Calcium transport via ABC system (EC 3.6.3.8), encoded by k141_18_57 or k141_6_31.
- 2 H+ [cytosol] + Menaquinol 8 [cytosol] + 0.5 O2 [cytosol] → H2O [cytosol] + 2 H+ [periplasm] + Menaquinone 8 [cytosol]. Cytochrome oxidase bd (menaquinol-8: 2 protons) (periplasm), encoded by k141_49_1 and k141_97_26.
- H+ + Nicotinamide adenine dinucleotide - reduced + Ubiquinone-8 → Nicotinamide adenine dinucleotide + Ubiquinol-8 in the cytosol. NADH dehydrogenase (ubiquinone-8 ), encoded by k141_12_7.
- H+ + Nicotinamide adenine dinucleotide phosphate - reduced + Ubiquinone-8 → Nicotinamide adenine dinucleotide phosphate + Ubiquinol-8 in the cytosol. NADPH Quinone Reductase (Ubiquinone-8), encoded by k141_12_7.
- Nicotinamide adenine dinucleotide + Nicotinamide adenine dinucleotide phosphate - reduced → Nicotinamide adenine dinucleotide - reduced + Nicotinamide adenine dinucleotide phosphate in the cytosol. NAD transhydrogenase (EC 1.6.1.1, 1.6.1.2, 1.6.1.3), encoded by k141_94_6 or (k141_94_4 and k141_94_6) or (k141_94_4 and k141_94_5 and k141_94_6).
- ATP + Phosphate → ADP + Diphosphate in the cytosol. Polyphosphate kinase, encoded by k141_13_33 or k141_52_8.
- ATP + Diphosphate → ADP + Inorganic triphosphate in the cytosol. Polyphosphate kinase, encoded by k141_13_33 or k141_52_8.
- Flavin adenine dinucleotide reduced + Ubiquinone-8 → Flavin adenine dinucleotide oxidized + Ubiquinol-8 in the cytosol. Succinate dehyrdogenase, encoded by k141_111_57.
- Ubiquinone-8 + Succinate → Fumarate + Ubiquinol-8 in the cytosol. Succinate dehydrogenase (irreversible), encoded by k141_111_57.
- Ubiquinol-8 [cytosol] + Tetrathionate [periplasm] → 2 H+ [periplasm] + Ubiquinone-8 [cytosol] + 2 Thiosulfate [periplasm]. Tetrathionate Dehydrogenase ubiquinone 8  periplasm, no gene assigned.
- 2 H+ [periplasm] + Nicotinamide adenine dinucleotide - reduced [cytosol] + Nicotinamide adenine dinucleotide phosphate [cytosol] → 2 H+ [cytosol] + Nicotinamide adenine dinucleotide [cytosol] + Nicotinamide adenine dinucleotide phosphate - reduced [cytosol]. NAD(P) transhydrogenase (periplasm) (EC 1.6.1.1), encoded by k141_94_4 and k141_94_6.
- H+ + Nicotinamide adenine dinucleotide phosphate - reduced + Oxidized thioredoxin → Nicotinamide adenine dinucleotide phosphate + Reduced thioredoxin in the cytosol. Thioredoxin reductase (NADPH) (EC 1.6.4.5, 1.8.1.9), encoded by k141_35_11 or k141_6_1 or k141_97_61 or (k141_6_1 and k141_97_61).

Genes: k141_98_82, k141_98_83, k141_98_84, k141_98_88, k141_18_57, k141_6_31, k141_49_1, k141_97_26, k141_12_7, k141_94_6, k141_94_4, k141_94_5, k141_13_33, k141_52_8, k141_111_57, k141_35_11, k141_6_1, k141_97_61